# Carbon metabolism - Xanthomonas oryzae pv. oryzae PXO86
KEGG pathway xoy01200
Organism: Xanthomonas oryzae pv. oryzae PXO86 (Prokaryotes > Bacteria > other Gammaproteobacteria > Xanthomonas)
Genes are placed on KEGG's reference pathway by orthology. The organism may not use every step.
Class: Pathway map

[Pentose phosphate pathway (Pentose phosphate cycle) (module M00004, complete in this genome)]
Step 1: beta-D-Glucose 6-phosphate => D-Glucono-1,5-lactone 6-phosphate. beta-D-Glucose 6-phosphate + NADP+ <=> D-Glucono-1,5-lactone 6-phosphate + NADPH + H+ (R02736, EC 1.1.1.363, 1.1.1.49). Catalysed by glucose-6-phosphate 1-dehydrogenase: AZ54_12620, AZ54_22740. Alternatively: beta-D-Glucose 6-phosphate + NAD+ <=> D-Glucono-1,5-lactone 6-phosphate + NADH + H+ (R10907, EC 1.1.1.363). Catalysed by glucose-6-phosphate 1-dehydrogenase: AZ54_12620, AZ54_22740.
Step 2: D-Glucono-1,5-lactone 6-phosphate => 6-Phospho-D-gluconate. D-Glucono-1,5-lactone 6-phosphate + H2O <=> 6-Phospho-D-gluconate (R02035, EC 3.1.1.31). Catalysed by 6-phosphogluconolactonase: AZ54_12630.
Step 3: 6-Phospho-D-gluconate => D-Ribulose 5-phosphate. 6-Phospho-D-gluconate + NADP+ <=> D-Ribulose 5-phosphate + CO2 + NADPH + H+ (R01528, EC 1.1.1.44). Catalysed by 6-phosphogluconate dehydrogenase: AZ54_04190. Alternatively: 6-Phospho-D-gluconate + NAD+ <=> D-Ribulose 5-phosphate + CO2 + NADH + H+ (R10221, EC 1.1.1.343). Catalysed by 6-phosphogluconate dehydrogenase: AZ54_04190.
Step 4: D-Ribulose 5-phosphate <=> D-Xylulose 5-phosphate (R01529, EC 5.1.3.1). Catalysed by ribulose-phosphate 3-epimerase: AZ54_03545.
Step 5: From the product of step 3: D-Ribulose 5-phosphate <=> D-Ribose 5-phosphate. D-Ribose 5-phosphate <=> D-Ribulose 5-phosphate (R01056, EC 5.3.1.6). Catalysed by ribose 5-phosphate isomerase A: AZ54_18925; ribose 5-phosphate isomerase B: AZ54_23825.
Step 6: D-Ribose 5-phosphate + D-Xylulose 5-phosphate <=> Sedoheptulose 7-phosphate + D-Glyceraldehyde 3-phosphate. Sedoheptulose 7-phosphate + D-Glyceraldehyde 3-phosphate <=> D-Ribose 5-phosphate + D-Xylulose 5-phosphate (R01641, EC 2.2.1.1). Catalysed by transketolase: AZ54_18690.
Step 7: Sedoheptulose 7-phosphate + D-Glyceraldehyde 3-phosphate <=> D-Erythrose 4-phosphate + D-Fructose 6-phosphate (R08575, EC 2.2.1.2). Catalysed by transaldolase: AZ54_05430.
Step 8: D-Erythrose 4-phosphate + D-Xylulose 5-phosphate <=> D-Fructose 6-phosphate + D-Glyceraldehyde 3-phosphate. D-Fructose 6-phosphate + D-Glyceraldehyde 3-phosphate <=> D-Erythrose 4-phosphate + D-Xylulose 5-phosphate (R01067, EC 2.2.1.1). Catalysed by transketolase: AZ54_18690.
Step 9: D-Fructose 6-phosphate <=> alpha-D-Glucose 6-phosphate. alpha-D-Glucose 6-phosphate <=> D-Fructose 6-phosphate (R13199, EC 5.3.1.9). Catalysed by glucose-6-phosphate isomerase: AZ54_13005.
Step 10: alpha-D-Glucose 6-phosphate <=> beta-D-Glucose 6-phosphate (R02739, EC 5.3.1.9). Catalysed by glucose-6-phosphate isomerase: AZ54_13005.

[Glycolysis (Embden-Meyerhof pathway), glucose => pyruvate (module M00001, complete in this genome)]
Step 1: alpha-D-Glucose => alpha-D-Glucose 6-phosphate. ATP + alpha-D-Glucose <=> ADP + alpha-D-Glucose 6-phosphate (R01786, EC 2.7.1.2). Catalysed by glucokinase: AZ54_12625, AZ54_15585.
Step 2: alpha-D-Glucose 6-phosphate <=> D-Fructose 6-phosphate. Reaction R13199 (AZ54_13005), as in step 9 of module M00004.
Step 3: D-Fructose 6-phosphate => D-Fructose 1,6-bisphosphate. ATP + D-Fructose 6-phosphate <=> ADP + D-Fructose 1,6-bisphosphate (R00756, EC 2.7.1.11). Catalysed by ATP-dependent phosphofructokinase / diphosphate-dependent phosphofructokinase: AZ54_20015.
Step 4: D-Fructose 1,6-bisphosphate <=> Glycerone phosphate + D-Glyceraldehyde 3-phosphate (R01068, EC 4.1.2.13). Catalysed by fructose-bisphosphate aldolase, class I: AZ54_06750.
Step 5: Glycerone phosphate <=> D-Glyceraldehyde 3-phosphate. D-Glyceraldehyde 3-phosphate <=> Glycerone phosphate (R01015, EC 5.3.1.1). Catalysed by triosephosphate isomerase (TIM): AZ54_07645.
Step 6: D-Glyceraldehyde 3-phosphate <=> 3-Phospho-D-glyceroyl phosphate. D-Glyceraldehyde 3-phosphate + Orthophosphate + NAD+ <=> 3-Phospho-D-glyceroyl phosphate + NADH + H+ (R01061, EC 1.2.1.12). Catalysed by glyceraldehyde 3-phosphate dehydrogenase (phosphorylating): AZ54_18545.
Step 7: 3-Phospho-D-glyceroyl phosphate <=> 3-Phospho-D-glycerate. ATP + 3-Phospho-D-glycerate <=> ADP + 3-Phospho-D-glyceroyl phosphate (R01512, EC 2.7.2.3). Catalysed by phosphoglycerate kinase: AZ54_06735.
Step 8: 3-Phospho-D-glycerate <=> 2-Phospho-D-glycerate. 2-Phospho-D-glycerate <=> 3-Phospho-D-glycerate (R01518, EC 5.4.2.11). Catalysed by 2,3-bisphosphoglycerate-dependent phosphoglycerate mutase: gpmA (AZ54_17090).
Step 9: 2-Phospho-D-glycerate <=> Phosphoenolpyruvate. 2-Phospho-D-glycerate <=> Phosphoenolpyruvate + H2O (R00658, EC 4.2.1.11). Catalysed by enolase 1/2/3: eno (AZ54_09180).
Step 10: Phosphoenolpyruvate => Pyruvate. ATP + Pyruvate <=> ADP + Phosphoenolpyruvate (R00200, EC 2.7.1.40). Catalysed by pyruvate kinase: AZ54_06745.

[Citrate cycle (TCA cycle, Krebs cycle) (module M00009, complete in this genome)]
Step 1: Acetyl-CoA + Oxaloacetate <=> Citrate. Citrate + CoA <=> Acetyl-CoA + H2O + Oxaloacetate (R00351, EC 2.3.3.1, 2.3.3.5). Catalysed by citrate synthase: gltA (AZ54_18795); 2-methylcitrate synthase: AZ54_20350.
Step 2: Citrate => Isocitrate. Citrate <=> cis-Aconitate + H2O (R01325, EC 4.2.1.3). Catalysed by aconitate hydratase: AZ54_09695; aconitate hydratase 2 / 2-methylisocitrate dehydratase: AZ54_09710. Then: Isocitrate <=> cis-Aconitate + H2O (R01900, EC 4.2.1.3). Catalysed by aconitate hydratase: AZ54_09695; aconitate hydratase 2 / 2-methylisocitrate dehydratase: AZ54_09710. Alternatively: Citrate <=> Isocitrate (R01324, EC 4.2.1.3). Catalysed by aconitate hydratase: AZ54_09695; aconitate hydratase 2 / 2-methylisocitrate dehydratase: AZ54_09710.
Step 3: Isocitrate => 2-Oxoglutarate. Isocitrate + NADP+ <=> Oxalosuccinate + NADPH + H+ (R01899, EC 1.1.1.42). Catalysed by isocitrate dehydrogenase: AZ54_21835. Then: Oxalosuccinate <=> 2-Oxoglutarate + CO2 (R00268, EC 1.1.1.42). Catalysed by isocitrate dehydrogenase: AZ54_21835. Alternatively: Isocitrate + NADP+ <=> 2-Oxoglutarate + CO2 + NADPH + H+ (R00267, EC 1.1.1.42). Catalysed by isocitrate dehydrogenase: AZ54_21835. Alternatively: Isocitrate + NAD+ <=> 2-Oxoglutarate + CO2 + NADH + H+ (R00709, EC 1.1.1.41). Catalysed by isocitrate dehydrogenase (NAD+): AZ54_19500.
Step 4: 2-Oxoglutarate + Enzyme N6-(lipoyl)lysine => [Dihydrolipoyllysine-residue succinyltransferase] S-succinyldihydrolipoyllysine. 2-Oxoglutarate + Thiamin diphosphate <=> 3-Carboxy-1-hydroxypropyl-ThPP + CO2 (R00621, EC 1.2.4.2). Catalysed by 2-oxoglutarate dehydrogenase E1 component: AZ54_14265. Then: 3-Carboxy-1-hydroxypropyl-ThPP + Enzyme N6-(lipoyl)lysine <=> [Dihydrolipoyllysine-residue succinyltransferase] S-succinyldihydrolipoyllysine + Thiamin diphosphate (R03316, EC 1.2.4.2). Catalysed by 2-oxoglutarate dehydrogenase E1 component: AZ54_14265. Alternatively: 2-Oxoglutarate + Enzyme N6-(lipoyl)lysine <=> [Dihydrolipoyllysine-residue succinyltransferase] S-succinyldihydrolipoyllysine + CO2 (R01700, EC 1.2.4.2). Catalysed by 2-oxoglutarate dehydrogenase E1 component: AZ54_14265.
Step 5: [Dihydrolipoyllysine-residue succinyltransferase] S-succinyldihydrolipoyllysine => Succinyl-CoA + Enzyme N6-(dihydrolipoyl)lysine. Succinyl-CoA + Enzyme N6-(dihydrolipoyl)lysine <=> CoA + [Dihydrolipoyllysine-residue succinyltransferase] S-succinyldihydrolipoyllysine (R02570, EC 2.3.1.61). Catalysed by 2-oxoglutarate dehydrogenase E2 component (dihydrolipoamide succinyltransferase): AZ54_14270.
Step 6: Enzyme N6-(dihydrolipoyl)lysine => Enzyme N6-(lipoyl)lysine. Enzyme N6-(dihydrolipoyl)lysine + NAD+ <=> Enzyme N6-(lipoyl)lysine + NADH + H+ (R07618, EC 1.8.1.4). Catalysed by dihydrolipoyl dehydrogenase: AZ54_14275, AZ54_21175.
Step 7: Succinyl-CoA <=> Succinate. ATP + Succinate + CoA <=> ADP + Orthophosphate + Succinyl-CoA (R00405, EC 6.2.1.5). Catalysed by succinyl-CoA synthetase alpha subunit: AZ54_16470; succinyl-CoA synthetase beta subunit: sucC (AZ54_16475).
Step 8: Succinate <=> Fumarate. Quinone + Succinate <=> Hydroquinone + Fumarate (R02164, EC 1.3.5.1). Catalysed by succinate dehydrogenase flavoprotein subunit: AZ54_12595; succinate dehydrogenase iron-sulfur subunit: sdhB (AZ54_12585); succinate dehydrogenase cytochrome b subunit: AZ54_12605; succinate dehydrogenase membrane anchor subunit: AZ54_12600.
Step 9: Fumarate <=> (S)-Malate. (S)-Malate <=> Fumarate + H2O (R01082, EC 4.2.1.2). Catalysed by fumarate hydratase, class I: AZ54_12865; fumarate hydratase, class II: AZ54_14185.
Step 10: (S)-Malate <=> Oxaloacetate. (S)-Malate + NAD+ <=> Oxaloacetate + NADH + H+ (R00342, EC 1.1.1.37). Catalysed by malate dehydrogenase: AZ54_19815.

[Methylcitrate cycle (module M00982, complete in this genome)]
Step 1: Oxaloacetate + Propanoyl-CoA <=> 2-Methylcitrate. 2-Methylcitrate + CoA <=> Propanoyl-CoA + Oxaloacetate + H2O (R00931, EC 2.3.3.5). Catalysed by 2-methylcitrate synthase: AZ54_20350.
Step 2: 2-Methylcitrate => 2-Methyl-trans-aconitate. 2-Methylcitrate <=> 2-Methyl-trans-aconitate + H2O (R11263, EC 4.2.1.117). Catalysed by 2-methylcitrate dehydratase (2-methyl-trans-aconitate forming): AZ54_20345.
Step 3: 2-Methyl-trans-aconitate <=> (Z)-But-2-ene-1,2,3-tricarboxylate (R11264, EC 5.3.3.-). Catalysed by 2-methylaconitate isomerase: AZ54_20325.
Step 4: (Z)-But-2-ene-1,2,3-tricarboxylate <=> (2S,3R)-3-Hydroxybutane-1,2,3-tricarboxylate. (2S,3R)-3-Hydroxybutane-1,2,3-tricarboxylate <=> (Z)-But-2-ene-1,2,3-tricarboxylate + H2O (R04425, EC 4.2.1.99). Catalysed by aconitate hydratase 2 / 2-methylisocitrate dehydratase: AZ54_09710.
Step 5: (2S,3R)-3-Hydroxybutane-1,2,3-tricarboxylate <=> Succinate. (2S,3R)-3-Hydroxybutane-1,2,3-tricarboxylate <=> Pyruvate + Succinate (R00409, EC 4.1.3.30). Catalysed by methylisocitrate lyase: prpB (AZ54_20355).
Step 6: Succinate <=> Fumarate. Reaction R02164 (AZ54_12595, sdhB, AZ54_12605, AZ54_12600), as in step 8 of module M00009.
Step 7: Fumarate <=> (S)-Malate. Reaction R01082 (AZ54_12865, AZ54_14185), as in step 9 of module M00009.
Step 8: (S)-Malate <=> Oxaloacetate. Reaction R00342 (AZ54_19815), as in step 10 of module M00009.

[Entner-Doudoroff pathway, glucose-6P => glyceraldehyde-3P + pyruvate (module M00008, complete in this genome)]
Step 1: beta-D-Glucose 6-phosphate => D-Glucono-1,5-lactone 6-phosphate. Reaction R02736 (AZ54_12620, AZ54_22740), as in step 1 of module M00004.
Step 2: D-Glucono-1,5-lactone 6-phosphate => 6-Phospho-D-gluconate. Reaction R02035 (AZ54_12630), as in step 2 of module M00004.
Step 3: 6-Phospho-D-gluconate => 2-Dehydro-3-deoxy-6-phospho-D-gluconate. 6-Phospho-D-gluconate <=> 2-Dehydro-3-deoxy-6-phospho-D-gluconate + H2O (R02036, EC 4.2.1.12). Catalysed by phosphogluconate dehydratase: AZ54_12635.
Step 4: 2-Dehydro-3-deoxy-6-phospho-D-gluconate <=> D-Glyceraldehyde 3-phosphate + Pyruvate (R05605, EC 4.1.2.14). Catalysed by 2-dehydro-3-deoxyphosphogluconate aldolase / (4S)-4-hydroxy-2-oxoglutarate aldolase: AZ54_12640.

[Glycine cleavage system (module M00621, complete in this genome)]
Step 1: Glycine + Lipoylprotein <=> [Protein]-S8-aminomethyldihydrolipoyllysine + CO2 (R03425, EC 1.4.4.2). Catalysed by glycine cleavage system P protein (glycine dehydrogenase): AZ54_05995.
Step 2: [Protein]-S8-aminomethyldihydrolipoyllysine + Tetrahydrofolate <=> Dihydrolipoylprotein + 5,10-Methylenetetrahydrofolate + Ammonia (R04125, EC 2.1.2.10). Catalysed by glycine cleavage system T protein (aminomethyltransferase): gcvT (AZ54_15540).
Step 3: Dihydrolipoylprotein => Lipoylprotein. Dihydrolipoylprotein + NAD+ <=> Lipoylprotein + NADH + H+ (R03815, EC 1.8.1.4). Catalysed by dihydrolipoyl dehydrogenase: AZ54_14275, AZ54_21175.
Step 4: From the substrate of step 2: Glycine + Tetrahydrofolate => Ammonia + 5,10-Methylenetetrahydrofolate. Glycine + Tetrahydrofolate + NAD+ <=> 5,10-Methylenetetrahydrofolate + Ammonia + CO2 + NADH + H+ (R01221, EC 1.4.1.27). Catalysed by glycine cleavage system P protein (glycine dehydrogenase): AZ54_05995; dihydrolipoyl dehydrogenase: AZ54_14275, AZ54_21175; glycine cleavage system T protein (aminomethyltransferase): gcvT; glycine cleavage system H protein: AZ54_15535.

[Reductive pentose phosphate cycle (Calvin cycle) (module M00165, partly present)]
Step 1: CO2 + D-Ribulose 1,5-bisphosphate => 3-Phospho-D-glycerate. Reaction R00024. No gene is listed for this step.
Step 2: 3-Phospho-D-glycerate <=> 3-Phospho-D-glyceroyl phosphate. Reaction R01512 (AZ54_06735), as in step 7 of module M00001.
Step 3: 3-Phospho-D-glyceroyl phosphate <=> D-Glyceraldehyde 3-phosphate. Reaction R01061 (AZ54_18545), as in step 6 of module M00001.
Step 4: D-Glyceraldehyde 3-phosphate <=> Glycerone phosphate. Reaction R01015 (AZ54_07645), as in step 5 of module M00001.
Step 5: D-Glyceraldehyde 3-phosphate + Glycerone phosphate <=> D-Fructose 1,6-bisphosphate. Reaction R01068 (AZ54_06750), as in step 4 of module M00001.
Step 6: D-Fructose 1,6-bisphosphate => D-Fructose 6-phosphate. D-Fructose 1,6-bisphosphate + H2O <=> D-Fructose 6-phosphate + Orthophosphate (R00762, EC 3.1.3.11). Catalysed by fructose-1,6-bisphosphatase I: AZ54_00085.
Step 7: D-Fructose 6-phosphate + D-Glyceraldehyde 3-phosphate <=> D-Erythrose 4-phosphate + D-Xylulose 5-phosphate. Reaction R01067 (AZ54_18690), as in step 8 of module M00004.
Step 8: D-Erythrose 4-phosphate + Glycerone phosphate => Sedoheptulose 1,7-bisphosphate. Sedoheptulose 1,7-bisphosphate <=> Glycerone phosphate + D-Erythrose 4-phosphate (R01829, EC 4.1.2.13). Catalysed by fructose-bisphosphate aldolase, class I: AZ54_06750.
Step 9: From the product of step 7: D-Erythrose 4-phosphate + D-Fructose 6-phosphate <=> Sedoheptulose 7-phosphate + D-Glyceraldehyde 3-phosphate. Reaction R08575 (AZ54_05430), as in step 7 of module M00004.
Step 10: From the product of step 8: Sedoheptulose 1,7-bisphosphate => Sedoheptulose 7-phosphate. Reaction R01845. No gene is listed for this step.
Step 11: Sedoheptulose 7-phosphate + D-Glyceraldehyde 3-phosphate <=> D-Ribose 5-phosphate + D-Xylulose 5-phosphate. Reaction R01641 (AZ54_18690), as in step 6 of module M00004.
Step 12: D-Ribose 5-phosphate <=> D-Ribulose 5-phosphate. Reaction R01056 (AZ54_18925, AZ54_23825), as in step 5 of module M00004.
Step 13: From the product of step 11: D-Xylulose 5-phosphate <=> D-Ribulose 5-phosphate. Reaction R01529 (AZ54_03545), as in step 4 of module M00004.
Step 14: D-Ribulose 5-phosphate => D-Ribulose 1,5-bisphosphate. Reaction R01523. No gene is listed for this step.

[Serine biosynthesis, glycerate-3P => serine (module M00020, partly present)]
Step 1: 3-Phospho-D-glycerate => 3-Phosphonooxypyruvate. 3-Phospho-D-glycerate + NAD+ <=> 3-Phosphonooxypyruvate + NADH + H+ (R01513, EC 1.1.1.95). Catalysed by D-3-phosphoglycerate dehydrogenase / 2-oxoglutarate reductase: AZ54_11650, AZ54_24175.
Step 2: 3-Phosphonooxypyruvate => O-Phospho-L-serine. O-Phospho-L-serine + 2-Oxoglutarate <=> 3-Phosphonooxypyruvate + L-Glutamate (R04173, EC 2.6.1.52). Catalysed by phosphoserine aminotransferase: AZ54_13150.
Step 3: O-Phospho-L-serine => L-Serine. Reaction R00582. No gene is listed for this step.

[C4-dicarboxylic acid cycle, NADP - malic enzyme type (module M00172, partly present)]
Step 1: Phosphoenolpyruvate => Oxaloacetate. Orthophosphate + Oxaloacetate <=> H2O + Phosphoenolpyruvate + CO2 (R00345, EC 4.1.1.31). Catalysed by phosphoenolpyruvate carboxylase: AZ54_04935.
Step 2: Oxaloacetate <=> (S)-Malate. Reaction R00343. No gene is listed for this step.
Step 3: (S)-Malate <=> Pyruvate + CO2. (S)-Malate + NADP+ <=> Pyruvate + CO2 + NADPH + H+ (R00216, EC 1.1.1.40). Catalysed by malate dehydrogenase (oxaloacetate-decarboxylating)(NADP+): AZ54_18980.
Step 4: Pyruvate => Phosphoenolpyruvate. Reaction R00206. No gene is listed for this step.

[Further reactions]
- Acetyl-CoA => Malonyl-CoA. ATP + Acetyl-CoA + HCO3- <=> ADP + Orthophosphate + Malonyl-CoA (R00742, EC 6.4.1.2). Catalysed by acetyl-CoA carboxylase, biotin carboxylase subunit: AZ54_22200; acetyl-CoA carboxylase carboxyl transferase subunit alpha: AZ54_14685; acetyl-CoA carboxylase carboxyl transferase subunit beta: AZ54_07580; acetyl-CoA carboxylase biotin carboxyl carrier protein: AZ54_22190.
- 3-Hydroxypropionyl-CoA => Propenoyl-CoA. 3-Hydroxypropionyl-CoA <=> Propenoyl-CoA + H2O (R03045, EC 4.2.1.17). Catalysed by 3-hydroxyacyl-CoA dehydrogenase / enoyl-CoA hydratase / 3-hydroxybutyryl-CoA epimerase: AZ54_15280.
- Crotonoyl-CoA <=> (S)-3-Hydroxybutanoyl-CoA. (S)-3-Hydroxybutanoyl-CoA <=> Crotonoyl-CoA + H2O (R03026, EC 4.2.1.150, 4.2.1.17). Catalysed by short-chain-enoyl-CoA hydratase: AZ54_13445; 3-hydroxyacyl-CoA dehydrogenase / enoyl-CoA hydratase / 3-hydroxybutyryl-CoA epimerase: AZ54_15280.
- (S)-3-Hydroxybutanoyl-CoA <=> Acetoacetyl-CoA. (S)-3-Hydroxybutanoyl-CoA + NAD+ <=> Acetoacetyl-CoA + NADH + H+ (R01975, EC 1.1.1.35). Catalysed by 3-hydroxyacyl-CoA dehydrogenase / enoyl-CoA hydratase / 3-hydroxybutyryl-CoA epimerase: AZ54_15280; 3-hydroxyacyl-CoA dehydrogenase: AZ54_11460.
- Acetoacetyl-CoA <=> Acetyl-CoA. 2 Acetyl-CoA <=> CoA + Acetoacetyl-CoA (R00238, EC 2.3.1.9). Catalysed by acetyl-CoA C-acetyltransferase: AZ54_03405, AZ54_15095.
- Pyruvate => Phosphoenolpyruvate. ATP + Pyruvate + H2O <=> AMP + Phosphoenolpyruvate + Orthophosphate (R00199, EC 2.7.9.2). Catalysed by pyruvate, water dikinase: AZ54_12025.
- Acetoacetyl-CoA <=> (R)-3-Hydroxybutanoyl-CoA. (R)-3-Hydroxybutanoyl-CoA + NADP+ <=> Acetoacetyl-CoA + NADPH + H+ (R01977, EC 1.1.1.36). Catalysed by acetoacetyl-CoA reductase: AZ54_10505, AZ54_19055.
- Hydrogen peroxide => Oxygen. 2 Hydrogen peroxide <=> Oxygen + 2 H2O (R00009, EC 1.11.1.6). Catalysed by catalase: AZ54_06685, AZ54_22870, AZ54_23040.
- Glycine => L-Serine. 5,10-Methylenetetrahydrofolate + Glycine + H2O <=> Tetrahydrofolate + L-Serine (R00945, EC 2.1.2.1). Catalysed by glycine hydroxymethyltransferase: glyA (AZ54_04590).
- Acetate => Acetyl-CoA. ATP + Acetate + CoA <=> AMP + Diphosphate + Acetyl-CoA (R00235, EC 6.2.1.1). Catalysed by acetyl-CoA synthetase: AZ54_23960.
- 10-Formyltetrahydrofolate => 5,10-Methenyltetrahydrofolate. 5,10-Methenyltetrahydrofolate + H2O <=> 10-Formyltetrahydrofolate + H+ (R01655, EC 3.5.4.9). Catalysed by methylenetetrahydrofolate dehydrogenase (NADP+) / methenyltetrahydrofolate cyclohydrolase: AZ54_11935.
- 5,10-Methenyltetrahydrofolate => 5,10-Methylenetetrahydrofolate. 5,10-Methylenetetrahydrofolate + NADP+ <=> 5,10-Methenyltetrahydrofolate + NADPH (R01220, EC 1.5.1.5). Catalysed by methylenetetrahydrofolate dehydrogenase (NADP+) / methenyltetrahydrofolate cyclohydrolase: AZ54_11935.
- 5,10-Methylenetetrahydrofolate => 5-Methyltetrahydrofolate. 5-Methyltetrahydrofolate + NAD+ <=> 5,10-Methylenetetrahydrofolate + NADH + H+ (R07168, EC 1.5.1.54). Catalysed by methylenetetrahydrofolate reductase (NADH): AZ54_02250, AZ54_04855.
- 3-Oxopropanoate => Acetyl-CoA. 3-Oxopropanoate + CoA + NAD+ <=> Acetyl-CoA + CO2 + NADH + H+ (R00705, EC 1.2.1.18, 1.2.1.27). Catalysed by malonate-semialdehyde dehydrogenase (acetylating) / methylmalonate-semialdehyde dehydrogenase: AZ54_15310.
- 3-Oxopropanoate => Acetyl-CoA. 3-Oxopropanoate + CoA + NADP+ <=> Acetyl-CoA + CO2 + NADPH + H+ (R00706, EC 1.2.1.18). Catalysed by malonate-semialdehyde dehydrogenase (acetylating) / methylmalonate-semialdehyde dehydrogenase: AZ54_15310.
- 2-Dehydro-3-deoxy-D-gluconate => 2-Dehydro-3-deoxy-6-phospho-D-gluconate. ATP + 2-Dehydro-3-deoxy-D-gluconate <=> ADP + 2-Dehydro-3-deoxy-6-phospho-D-gluconate (R01541, EC 2.7.1.45). Catalysed by 2-dehydro-3-deoxygluconokinase: AZ54_00145.
- O-Acetyl-L-serine + Hydrogen sulfide => L-Cysteine. O-Acetyl-L-serine + Hydrogen sulfide <=> L-Cysteine + Acetate (R00897, EC 2.5.1.47). Catalysed by cysteine synthase: AZ54_06775, AZ54_21015.
- D-Ribose 5-phosphate <=> 5-Phospho-alpha-D-ribose 1-diphosphate. ATP + D-Ribose 5-phosphate <=> AMP + 5-Phospho-alpha-D-ribose 1-diphosphate (R01049, EC 2.7.6.1). Catalysed by ribose-phosphate pyrophosphokinase: AZ54_05685.
- Pyruvate => Acetyl-CoA. Pyruvate + CoA + NAD+ <=> Acetyl-CoA + CO2 + NADH + H+ (R00209, EC 1.2.1.104). Catalysed by pyruvate dehydrogenase E1 component: aceE (AZ54_02730); dihydrolipoyl dehydrogenase: AZ54_14275, AZ54_21175; pyruvate dehydrogenase E2 component (dihydrolipoyllysine-residue acetyltransferase): AZ54_21185.
- Crotonoyl-CoA => Butanoyl-CoA. Butanoyl-CoA + NAD+ <=> Crotonoyl-CoA + NADH + H+ (R01171, EC 1.3.1.44). Catalysed by enoyl-[acyl-carrier protein] reductase / trans-2-enoyl-CoA reductase (NAD+): AZ54_00135.
- 2-Oxoglutarate => Succinyl-CoA. 2-Oxoglutarate + CoA + NAD+ <=> Succinyl-CoA + CO2 + NADH + H+ (R08549, EC 1.2.1.105). Catalysed by 2-oxoglutarate dehydrogenase E1 component: AZ54_14265; dihydrolipoyl dehydrogenase: AZ54_14275, AZ54_21175; 2-oxoglutarate dehydrogenase E2 component (dihydrolipoamide succinyltransferase): AZ54_14270.
- alpha-D-Glucose 6-phosphate <=> beta-D-Fructose 6-phosphate (R02740, EC 5.3.1.9). Catalysed by glucose-6-phosphate isomerase: AZ54_13005.
- L-Serine => Ammonia + Pyruvate. L-Serine <=> Pyruvate + Ammonia (R00220, EC 4.3.1.17, 4.3.1.19). Catalysed by L-serine dehydratase: AZ54_15410; threonine dehydratase: AZ54_01105, AZ54_20110.
- D-Gluconic acid => 6-Phospho-D-gluconate. ATP + D-Gluconic acid <=> ADP + 6-Phospho-D-gluconate (R01737, EC 2.7.1.12). Catalysed by gluconokinase: AZ54_23460.
- Formaldehyde => Formate. S-Formylglutathione + H2O <=> Formate + Glutathione (R00527, EC 3.1.2.12). Catalysed by S-formylglutathione hydrolase: AZ54_04545.
- Formaldehyde => Formate. S-(Hydroxymethyl)glutathione + NAD+ <=> S-Formylglutathione + NADH + H+ (R06983, EC 1.1.1.284). Catalysed by S-(hydroxymethyl)glutathione dehydrogenase / alcohol dehydrogenase: AZ54_04535.
- D-Glucono-1,5-lactone => D-Gluconic acid. D-Glucono-1,5-lactone + H2O <=> D-Gluconic acid (R01519, EC 3.1.1.17). Catalysed by gluconolactonase: AZ54_02590, AZ54_05275.

[Modules complete in this genome]
- Citrate cycle, first carbon oxidation, oxaloacetate => 2-oxoglutarate (M00010)
- Citrate cycle, second carbon oxidation, 2-oxoglutarate => oxaloacetate (M00011)
- Glycolysis, core module involving three-carbon compounds (M00002)
- Pentose phosphate pathway (Pentose phosphate cycle) (M00004)
- PRPP biosynthesis, ribose-5P => PRPP (M00005)
- Pentose phosphate pathway, oxidative phase, glucose-6P => ribulose-5P (M00006)
- Glycolysis (Embden-Meyerhof pathway), glucose => pyruvate (M00001)
- Pentose phosphate pathway, non-oxidative phase, fructose-6P => ribose-5P (M00007)
- Entner-Doudoroff pathway, glucose-6P => glyceraldehyde-3P + pyruvate (M00008)
- Citrate cycle (TCA cycle, Krebs cycle) (M00009)
- Glycine cleavage system (M00621)
- CAM (Crassulacean acid metabolism), dark (M00168)
- Pyruvate oxidation, pyruvate => acetyl-CoA (M00307)
- Methylcitrate cycle (M00982)
